Pyruvate metabolism in Aquifex aeolicus VF5
Subsystem of KBase model GCF_000008625.1, a genome-scale metabolic model of Aquifex aeolicus VF5. It holds 3 reactions and 2 genes.
The model file names no subsystems; reactions are grouped by the subsystem or pathway that their identifiers have in BiGG, VMH, KEGG or MetaCyc, so a group may be only a fragment of its pathway.

reaction | equation | compartment | EC | gene rule | PMID
(R)-Lactate:ferricytochrome-c 2-oxidoreductase | 2 Cytochrome c3+ + D-Lactate <=> Pyruvate + 2 H+ + 2 Cytochrome c2+ | cytosol | 1.1.2.4 | aq_727 | -
ATP:pyruvate,water phosphotransferase | H2O + ATP + Pyruvate => Phosphate + AMP + Phosphoenolpyruvate + 3 H+ | cytosol | 2.7.9.2 | aq_2142 | -
(R)-Lactate:NAD+ oxidoreductase | NAD + D-Lactate <=> NADH + Pyruvate + H+ | cytosol | 1.1.1.28 | aq_727 | -